One subsystem of Desulfitobacterium_0 (cgj-tang/MAMBO_MCMC_run), a genome-scale metabolic model of an organism or community that the file does not name: 9 reactions and 9 genes.
The model file names no subsystems; reactions are grouped by the subsystem or pathway that their identifiers have in BiGG, VMH, KEGG or MetaCyc, so a group may be only a fragment of its pathway.

reaction | equation | compartment | EC | gene rule | PMID
D-erythrose 4-phosphate:NAD+ oxidoreductase | H2O + NAD + D-Erythrose4-phosphate → NADH + 2 H+ + 4-Phosphoerythronate | cytosol_0 | 1.2.1.72 | (fig|138119__SBML_DOT)SBML_DOT__peg.1671) or (fig|138119__SBML_DOT)SBML_DOT__peg.1782) or (fig|138119__SBML_DOT)SBML_DOT__peg.1812) | -
NAD-dependent threonine 4-phosphate dehydrogenase | NAD + 4-(Phosphonooxy)-threonine ⇌ NADH + H+ + 2-Amino-3-oxo-4-phosphonooxybutyrate | cytosol_0 | 1.1.1.262 | (fig|138119__SBML_DOT)SBML_DOT__peg.3857) or (fig|138119__SBML_DOT)SBML_DOT__peg.3857) | -
rxn05116 | H+ + 2-Amino-3-oxo-4-phosphonooxybutyrate → CO2 + 3-Amino-2-oxopropyl phosphate | cytosol_0 | - | fig|138119__SBML_DOT)SBML_DOT__peg.3857 | -
ATP:pyridoxal 5'-phosphotransferase | ATP + Pyridoxal ⇌ ADP + Pyridoxal phosphate + H+ | cytosol_0 | 2.7.1.35 | (fig|138119__SBML_DOT)SBML_DOT__peg.1686) or (fig|138119__SBML_DOT)SBML_DOT__peg.1519) | -
O-Phospho-4-hydroxy-L-threonine phospho-lyase (adding water) | H2O + 4-(Phosphonooxy)-threonine → Phosphate + 4-Hydroxy-L-threonine | cytosol_0 | 4.2.3.1 | fig|138119__SBML_DOT)SBML_DOT__peg.2113 | -
ATP pyridoxine 5 phosphotransferase | ATP + Pyridoxol ⇌ ADP + H+ + Pyridoxine phosphate | cytosol_0 | 2.7.1.-, 2.7.1.35 | (fig|138119__SBML_DOT)SBML_DOT__peg.1686) or (fig|138119__SBML_DOT)SBML_DOT__peg.1519) | -
ATP:pyridoxal 5'-phosphotransferase | ATP + PM ⇌ ADP + H+ + Pyridoxamine phosphate | cytosol_0 | 2.7.1.35 | (fig|138119__SBML_DOT)SBML_DOT__peg.1686) or (fig|138119__SBML_DOT)SBML_DOT__peg.1519) | -
O-Phospho-4-hydroxy-L-threonine:2-oxoglutarate aminotransferase | 2-Oxoglutarate + 4-(Phosphonooxy)-threonine ⇌ L-Glutamate + 2-Oxo-3-hydroxy-4-phosphobutanoate | cytosol_0 | 2.6.1.52 | fig|138119__SBML_DOT)SBML_DOT__peg.5238 | -
Pyridoxal 5 phosphate synthase | L-Glutamine + Glyceraldehyde3-phosphate + D-Ribulose5-phosphate → 3 H2O + Phosphate + Pyridoxal phosphate + L-Glutamate + H+ | cytosol_0 | - | unknown gene | -

Genes: fig|138119__SBML_DOT, SBML_DOT__peg.1671, SBML_DOT__peg.1782, SBML_DOT__peg.1812, SBML_DOT__peg.3857, SBML_DOT__peg.1686, SBML_DOT__peg.1519, SBML_DOT__peg.2113, SBML_DOT__peg.5238

Subsystem: Vitamin B6 metabolism